output_orthofinder_from_ec042 (PaulineGHG/aucomana), a genome-scale metabolic model of an organism or community that the file does not name: subsystems with one or two reactions (part 5 of 6)

roseoflavin biosynthesis
- riboflavin + ATP -> FMN + ADP + H+ in the cytosol. riboflavin biosynthesis protein [includes: riboflavin kinase; FMN adenylyltransferase], encoded by EcHS_A0027.

ribose phosphorylation
- D-ribofuranose + ATP -> D-ribofuranose 5-phosphate + ADP + H+ in the cytosol. ribokinase, encoded by EcHS_A3968.

putrescine degradation III
- acetyl-CoA + putrescine -> N-acetylputrescine + coenzyme A + H+ in the cytosol. spermidine N1-acetyltransferase, encoded by EcHS_A1657.

canavanine biosynthesis
- O-ureido-L-homoserine + L-aspartate + ATP -> H+ + canavaninosuccinate + AMP + diphosphate in the cytosol. argininosuccinate synthetase, encoded by EcHS_A3364.
- canavaninosuccinate -> L-canavanine + fumarate in the cytosol. argininosuccinate lyase, encoded by EcHS_A4194.

4-chloronitrobenzene degradation
- (3E)-5-chloro-2-oxopent-3-enoate + H2O -> 5-chloro-4-hydroxy-2-oxopentanoate in the cytosol. 2-keto-4-pentenoate hydratase, encoded by EcHS_A0414.

L-phenylalanine degradation IV (mammalian, via side chain)
- L-phenylalanine + 2-oxoglutarate <-> 3-phenyl-2-oxopropanoate + L-glutamate in the cytosol. aspartate aminotransferase, encoded by (EcHS_A4294) or (EcHS_A1011) or (EcHS_A1036).

L-phenylalanine degradation III
- L-phenylalanine + 2-oxoglutarate <-> 3-phenyl-2-oxopropanoate + L-glutamate in the cytosol. aspartate aminotransferase, encoded by (EcHS_A4294) or (EcHS_A1011) or (EcHS_A1036).

L-phenylalanine degradation II (anaerobic)
- L-phenylalanine + 2-oxoglutarate <-> 3-phenyl-2-oxopropanoate + L-glutamate in the cytosol. aspartate aminotransferase, encoded by (EcHS_A4294) or (EcHS_A1011) or (EcHS_A1036).

L-phenylalanine degradation VI (Stickland reaction)
- L-phenylalanine + 2-oxoglutarate <-> 3-phenyl-2-oxopropanoate + L-glutamate in the cytosol. aspartate aminotransferase, encoded by (EcHS_A4294) or (EcHS_A1011) or (EcHS_A1036).

D-myo-inositol (1,4,5)-trisphosphate degradation
- 1D-myo-inositol 4-monophosphate + H2O -> myo-inositol + phosphate in the cytosol. inositol-1-monophosphatase, encoded by EcHS_A2685.

thymine degradation
- 5,6-dihydrothymine + H2O <-> 3-(carbamoylamino)-2-methylpropanoate + H+ in the cytosol. putative hydantoinase (amidohydrolase), encoded by EcHS_A3033.

8-amino-7-oxononanoate biosynthesis I
- a pimeloyl-[acp] + L-alanine + H+ -> (8S)-8-amino-7-oxononanoate + CO2 + a soluble [acyl-carrier protein] in the cytosol. 8-amino-7-oxononanoate synthase, encoded by EcHS_A0830.

8-amino-7-oxononanoate biosynthesis IV
- a pimeloyl-[acp] + L-alanine + H+ -> (8S)-8-amino-7-oxononanoate + CO2 + a soluble [acyl-carrier protein] in the cytosol. 8-amino-7-oxononanoate synthase, encoded by EcHS_A0830.

8-amino-7-oxononanoate biosynthesis II
- a pimeloyl-[acp] + L-alanine + H+ -> (8S)-8-amino-7-oxononanoate + CO2 + a soluble [acyl-carrier protein] in the cytosol. 8-amino-7-oxononanoate synthase, encoded by EcHS_A0830.

pyruvate to cytochrome bd oxidase electron transfer
- pyruvate + H2O + a ubiquinone -> CO2 + an ubiquinol + acetate in the cytosol. pyruvate oxidase, encoded by EcHS_A0975.
- 2 an ubiquinol [cytosol] + dioxygen [cytosol] + 4 H+ [cytosol] -> 2 a ubiquinone [cytosol] + 4 H+ [extracellular] + 2 H2O [cytosol]. cytochrome d ubiquinol oxidase, encoded by (EcHS_A0785) or (EcHS_A1086) or (EcHS_A0786) or (EcHS_A1087).

pyruvate to cytochrome bo oxidase electron transfer
- pyruvate + H2O + a ubiquinone -> CO2 + an ubiquinol + acetate in the cytosol. pyruvate oxidase, encoded by EcHS_A0975.
- dioxygen [cytosol] + 5 H+ [cytosol] + 2 an ubiquinol [cytosol] -> 2 H2O [cytosol] + 2 a ubiquinone [cytosol] + 5 H+ [extracellular]. cytochrome o ubiquinol oxidase, encoded by (EcHS_A0506) or (EcHS_A0505) or (EcHS_A0507).

(R)-cysteate degradation
- L-cysteate + 2-oxoglutarate <-> 3-sulfopyruvate + L-glutamate in the cytosol. aspartate aminotransferase, encoded by EcHS_A1036.

coenzyme M biosynthesis II
- L-cysteate + 2-oxoglutarate <-> 3-sulfopyruvate + L-glutamate in the cytosol. aspartate aminotransferase, encoded by EcHS_A1036.

sulfolactate degradation III
- L-cysteate + 2-oxoglutarate <-> 3-sulfopyruvate + L-glutamate in the cytosol. aspartate aminotransferase, encoded by EcHS_A1036.

acetan biosynthesis
- UDP-α-D-glucose + di-trans,octa-cis-undecaprenyl phosphate -> UMP + α-D-Glc-PP-Und in the cytosol. putative colanic biosynthesis UDP-glucose lipid carrier transferase, encoded by EcHS_A2190.

colanic acid (Escherichia coli K12) biosynthesis
- UDP-α-D-glucose + di-trans,octa-cis-undecaprenyl phosphate -> UMP + α-D-Glc-PP-Und in the cytosol. putative colanic biosynthesis UDP-glucose lipid carrier transferase, encoded by EcHS_A2190.
- 4,6-pyr-α-D-Gal-(1→4)-β-D-GlcA-(1→3)-2-O-Ac-α-D-Gal-(1→3)-α-L-Fuc-(1→4)-3-O-Ac-α-L-Fuc-(1→3)-α-D-Glc-PP-Und [cytosol] + H+ [extracellular] -> 4,6-pyr-α-D-Gal-(1→4)-β-D-GlcA-(1→3)-2-O-Ac-α-D-Gal-(1→3)-α-L-Fuc-(1→4)-3-O-Ac-α-L-Fuc-(1→3)-α-D-Glc-PP-Und [extracellular] + H+ [cytosol]. putative flippase (Putative export protein), encoded by EcHS_A2184.

xanthan biosynthesis
- UDP-α-D-glucose + di-trans,octa-cis-undecaprenyl phosphate -> UMP + α-D-Glc-PP-Und in the cytosol. putative colanic biosynthesis UDP-glucose lipid carrier transferase, encoded by EcHS_A2190.

CMP phosphorylation
- ATP + CMP <-> ADP + CDP in the cytosol. cytidylate kinase, encoded by EcHS_A1016.

hydrogen production V
- a reduced hydrogenase 3 + H+ -> H2 + an oxidized hydrogenase 3 in the cytosol. hydrogenase, encoded by (EcHS_A2856) or (EcHS_A2857) or (EcHS_A2860) or (EcHS_A2859) or (EcHS_A2858).

tRNA methylation (yeast)
- S-adenosyl-L-methionine + a guanine10 in tRNA -> an N2-methylguanine10 in tRNA + S-adenosyl-L-homocysteine + H+ in the cytosol. tRNA (guanosine-2'-O)-methyltransferase, encoded by EcHS_A3862.
- S-adenosyl-L-methionine + guanine37 in tRNAPhe -> an N1-methylguanine37 in tRNAPhe + S-adenosyl-L-homocysteine + H+ in the cytosol. tRNA (guanine-N(1)-)-methyltransferase, encoded by EcHS_A2766.

starch degradation II
- a glucan + maltotriose <-> a glucan + D-glucopyranose in the cytosol. 4-alpha-glucanotransferase, encoded by EcHS_A3614.

two-component alkanesulfonate monooxygenase
- FMN + NADPH + 2 H+ -> FMNH2 + NADP+ in the cytosol. FMN reductase (sulfate starvation-induced protein, encoded by (EcHS_A4066) or (EcHS_A1046) or (EcHS_A3927) or (EcHS_A1122).
- an alkylsulfonate + FMNH2 + dioxygen -> an aldehyde + sulfite + H2O + FMN + 2 H+ in the cytosol. alkanesulfonate monooxygenase, encoded by EcHS_A1044.

thiamine diphosphate biosynthesis III (Staphylococcus)
- 2-(2-carboxy-4-methylthiazol-5-yl)ethyl phosphate + 4-amino-2-methyl-5-(diphosphooxymethyl)pyrimidine + 2 H+ -> thiamine phosphate + CO2 + diphosphate in the cytosol. thiamine-phosphate pyrophosphorylase, encoded by EcHS_A4227.

thiamine diphosphate biosynthesis II (Bacillus)
- 2-(2-carboxy-4-methylthiazol-5-yl)ethyl phosphate + 4-amino-2-methyl-5-(diphosphooxymethyl)pyrimidine + 2 H+ -> thiamine phosphate + CO2 + diphosphate in the cytosol. thiamine-phosphate pyrophosphorylase, encoded by EcHS_A4227.
- thiamine phosphate + ATP -> thiamine diphosphate + ADP in the cytosol. thiamine-monophosphate kinase, encoded by EcHS_A0488.

thiamine diphosphate biosynthesis I (E. coli)
- 2-[(2R,5Z)-2-carboxy-4-methylthiazol-5(2H)-ylidene]ethyl phosphate + 4-amino-2-methyl-5-(diphosphooxymethyl)pyrimidine + 2 H+ -> thiamine phosphate + CO2 + diphosphate in the cytosol. thiamin phosphate synthase, encoded by EcHS_A4227.
- thiamine phosphate + ATP -> thiamine diphosphate + ADP in the cytosol. thiamine-monophosphate kinase, encoded by EcHS_A0488.

chitin degradation III (Serratia)
- N,N'-diacetylchitobiose + H2O -> 2 N-Acetyl-D-glucosamine in the cytosol. N,N'-diacetylchitobiose β-N-acetylglucosaminidase, encoded by EcHS_A1230.

chitin degradation II (Vibrio)
- N,N',N''-triacetylchitotriose + H2O -> N,N'-diacetylchitobiose + N-Acetyl-D-glucosamine in the cytosol. chitotriose β-N-acetylglucosaminidase, encoded by EcHS_A1230.
- N,N'-diacetylchitobiose + H2O -> 2 N-Acetyl-D-glucosamine in the cytosol. N,N'-diacetylchitobiose β-N-acetylglucosaminidase, encoded by EcHS_A1230.

selenate reduction
- selenate + ATP + H+ -> adenosine 5'-phosphoselenate + diphosphate in the cytosol. Sulfate adenylyltransferase, encoded by (EcHS_A2889) or (EcHS_A2890).

lipoate biosynthesis and incorporation III (Bacillus)
- an octanoyl-[acp] + [glycine cleavage system lipoyl-carrier protein]-L-lysine -> a [glycine-cleavage complex H protein] N6-octanoyl-L-lysine + a soluble [acyl-carrier protein] + H+ in the cytosol. octanoyl:GcvH transferase, encoded by EcHS_A0682.
- a [lipoyl-carrier protein] N6-octanoyl-L-lysine + 2 a reduced ferredoxin [iron-sulfur] cluster + 2 S-adenosyl-L-methionine + an [Fe-S] cluster scaffold protein carrying a [4Fe-4S]+2 cluster + 6 H+ -> a [lipoyl-carrier protein]-N6-[(R)-dihydrolipoyl]-L-lysine + 2 5'-deoxyadenosine + 2 L-methionine + an [Fe-S] cluster scaffold protein + 2 S2- + 4 Fe2+ + 2 an oxidized ferredoxin [iron-sulfur] cluster in the cytosol. lipoic acid synthetase, encoded by EcHS_A0679.

lipoate biosynthesis and incorporation (yeast)
- an octanoyl-[acp] + [glycine cleavage system lipoyl-carrier protein]-L-lysine -> a [glycine-cleavage complex H protein] N6-octanoyl-L-lysine + a soluble [acyl-carrier protein] + H+ in the cytosol. octanoyl:GcvH transferase, encoded by EcHS_A0682.

lipoate salvage II
- H+ + (R)-lipoate + ATP -> [(R)-lipoyl]adenylate + diphosphate in the cytosol. lipoate-protein ligase A, encoded by EcHS_A4621.
- [(R)-lipoyl]adenylate + [glycine cleavage system lipoyl-carrier protein]-L-lysine -> a [glycine-cleavage complex H protein] N6-[(R)-lipoyl]-L-lysine + AMP + 2 H+ in the cytosol. lipoate-protein ligase A, encoded by EcHS_A4621.

heptadecane biosynthesis
- stearate + a soluble [acyl-carrier protein] + ATP -> a stearoyl-[acp] + AMP + diphosphate in the cytosol. Aas bifunctional protein [includes: 2-acylglycerophosphoethanolamin acyltransferase; acyl [acyl-carrier-protein] synthetase, encoded by EcHS_A2983.

diacylglycerol and triacylglycerol biosynthesis
- an acyl-CoA + sn-glycerol 3-phosphate -> a 1-acyl-sn-glycerol 3-phosphate + coenzyme A in the cytosol. glycerol-3-phosphate acyltransferase, encoded by EcHS_A4281.
- an acyl-CoA + a 1-acyl-sn-glycerol 3-phosphate -> a 1,2-diacyl-sn-glycerol 3-phosphate + coenzyme A in the cytosol. 1-acyl-glycerol-3-phosphate acyltransferase, encoded by EcHS_A3196.

L-phenylalanine degradation V
- an N10-formyl-7,8-dihydrofolate + NADH + H+ -> an N10-formyltetrahydrofolate + NAD+ in the cytosol. oxygen-insensitive NAD(P)H nitroreductase, encoded by EcHS_A0625.

tunicamycin biosynthesis
- UMP + H2O -> uridine + phosphate in the cytosol. 5'-nucleotidase, encoded by (EcHS_A4608) or (EcHS_A0557) or (EcHS_A2440) or (EcHS_A2882).

ethylene biosynthesis II (microbes)
- L-glutamate-5-semialdehyde + H2O + NAD+ -> L-glutamate + NADH + 2 H+ in the cytosol. bifunctional protein PutA [includes: proline dehydrogenase; delta-1-pyrroline-5-carboxylate dehydrogenase], encoded by EcHS_A1129.

L-arginine degradation I (arginase pathway)
- L-glutamate-5-semialdehyde + H2O + NAD+ -> L-glutamate + NADH + 2 H+ in the cytosol. bifunctional protein PutA [includes: proline dehydrogenase; delta-1-pyrroline-5-carboxylate dehydrogenase], encoded by EcHS_A1129.

L-proline degradation I
- L-glutamate-5-semialdehyde + H2O + NAD+ -> L-glutamate + NADH + 2 H+ in the cytosol. bifunctional protein PutA [includes: proline dehydrogenase; delta-1-pyrroline-5-carboxylate dehydrogenase], encoded by EcHS_A1129.
- an electron-transfer quinone + L-proline -> an electron-transfer quinol + H+ + (S)-1-pyrroline-5-carboxylate in the cytosol. bifunctional protein PutA [includes: proline dehydrogenase; delta-1-pyrroline-5-carboxylate dehydrogenase], encoded by EcHS_A1129.

phospholipid remodeling (phosphatidylethanolamine, yeast)
- sn-glycero-3-phosphoethanolamine + H2O -> sn-glycerol 3-phosphate + ethanolamine + H+ in the cytosol. glycerophosphorylethanolamine phosphodiesterase, encoded by (EcHS_A2379) or (EcHS_A3646).

[2Fe-2S] iron-sulfur cluster biosynthesis
- L-cysteine + a [cysteine desulfurase]-S-sulfanyl-[disordered-form scaffold protein] complex -> L-alanine + an S-sulfanyl-[cysteine desulfurase]-S-sulfanyl-[disordered-form scaffold protein] complex in the cytosol. cysteine desulfurase, encoded by (EcHS_A1761) or (EcHS_A2681).
- L-cysteine + an [L-cysteine desulfurase] -> L-alanine + an S-sulfanyl-[L-cysteine desulfurase] in the cytosol. cysteine desulfurase, encoded by (EcHS_A1761) or (EcHS_A2681).

methylwyosine biosynthesis
- S-adenosyl-L-methionine + guanine37 in tRNAPhe -> an N1-methylguanine37 in tRNAPhe + S-adenosyl-L-homocysteine + H+ in the cytosol. tRNA (guanine-N(1)-)-methyltransferase, encoded by EcHS_A2766.

7-(3-amino-3-carboxypropyl)-wyosine biosynthesis
- S-adenosyl-L-methionine + guanine37 in tRNAPhe -> an N1-methylguanine37 in tRNAPhe + S-adenosyl-L-homocysteine + H+ in the cytosol. tRNA (guanine-N(1)-)-methyltransferase, encoded by EcHS_A2766.

(5R)-carbapenem carboxylate biosynthesis
- an electron-transfer quinone + L-proline -> an electron-transfer quinol + H+ + (S)-1-pyrroline-5-carboxylate in the cytosol. bifunctional protein PutA [includes: proline dehydrogenase; delta-1-pyrroline-5-carboxylate dehydrogenase], encoded by EcHS_A1129.

hypoglycin biosynthesis
- L-threonine -> (2Z)-2-aminobut-2-enoate + H2O + H+ in the cytosol. threonine dehydratase biosynthetic (threonine deaminase), encoded by (EcHS_A3305) or (EcHS_A3989) or (EcHS_A3300).
- glutathione + hypoglycin A -> hypoglycin B + L-cysteinylglycine in the cytosol. gamma-glutamyltranspeptidase, encoded by EcHS_A3644.

L-serine degradation
- L-serine -> H2O + 2-aminoprop-2-enoate in the cytosol. L-serine dehydratase 2 (L-serine deaminase 2), encoded by (EcHS_A1904) or (EcHS_A3300) or (EcHS_A2941).

L-cysteine degradation II
- L-cysteine -> hydrogen sulfide + 2-aminoprop-2-enoate in the cytosol. protein MalY [includes: cystathionine beta-lyase; maltose regulon modulator], encoded by EcHS_A1697.

luteolin triglucuronide degradation
- luteolin 7-O-[β-D-glucosyluronate-(1,2)-β-D-glucosiduronate]-4'-O-β-D-glucosiduronate + H2O -> luteolin 7-O-β-D-diglucuronide + β-D-glucuronate in the cytosol. luteolin triglucoronide β-glucuronidase, encoded by EcHS_A1692.
- luteolin 7-O-β-D-glucuronide + H2O -> luteolin + β-D-glucuronate + H+ in the cytosol. luteolin monoglucuronide β-glucuronidase, encoded by EcHS_A1692.

Rapoport-Luebering glycolytic shunt
- a [protein]-L-histidine + 2,3-diphospho-D-glycerate <-> a [protein]-Nπ-phospho-L-histidine + 3-phospho-D-glycerate in the cytosol. 2,3-bisphosphoglycerate-dependent phosphoglycerate mutase, encoded by (EcHS_A3824) or (EcHS_A0809) or (EcHS_A4631).

L-tryptophan degradation II (via pyruvate)
- L-tryptophan <-> indole + 2-aminoprop-2-enoate in the cytosol. tryptophanase, encoded by EcHS_A3922.

glycerol-3-phosphate to hydrogen peroxide electron transport
- a menaquinone + sn-glycerol 3-phosphate -> a menaquinol + glycerone phosphate in the cytosol. anaerobic glycerol-3-phosphate dehydrogenase, encoded by (EcHS_A2382) or (EcHS_A2384) or (EcHS_A3623) or (EcHS_A2383).

nitrate reduction IX (dissimilatory)
- a menaquinone + sn-glycerol 3-phosphate -> a menaquinol + glycerone phosphate in the cytosol. anaerobic glycerol-3-phosphate dehydrogenase, encoded by (EcHS_A2382) or (EcHS_A2384) or (EcHS_A3623) or (EcHS_A2383).
- nitrate [cytosol] + 2 H+ [cytosol] + a menaquinol [cytosol] -> nitrite [cytosol] + H2O [cytosol] + a menaquinone [cytosol] + 2 H+ [extracellular]. periplasmic nitrate reductase, encoded by (EcHS_A1549) or (EcHS_A1551) or (EcHS_A1334) or (EcHS_A1552) or (EcHS_A2344) or (EcHS_A1550).

D-arginine degradation
- D-arginine + an oxidized unknown electron carrier -> iminoarginine + a reduced unknown two electron carrier in the cytosol. D-amino acid dehydrogenase small subunit, encoded by EcHS_A1292.

ursodeoxycholate biosynthesis (bacteria)
- chenodeoxycholate + NAD+ -> 7-oxolithocholate + NADH + H+ in the cytosol. chenodeoxycholate dehydrogenase, encoded by EcHS_A1694.

5-hexynoate biosynthesis
- hexanoate + a soluble [acyl-carrier protein] + ATP -> a hexanoyl-[acp] + AMP + diphosphate in the cytosol. Aas bifunctional protein [includes: 2-acylglycerophosphoethanolamin acyltransferase; acyl [acyl-carrier-protein] synthetase, encoded by EcHS_A2983.

L-cysteine biosynthesis II (tRNA-dependent)
- an L-cysteinyl-[tRNACys] + H2O -> L-cysteine + a tRNACys + H+ in the cytosol. Peptidyl-tRNA hydrolase, encoded by (EcHS_A0194) or (EcHS_A1309).

triclosan resistance
- a trans-2-enoyl-[acyl-carrier protein] + NADH + H+ -> a 2,3,4-saturated fatty acyl-[acp] + NAD+ in the cytosol. enoyl-[acyl-carrier-protein] reductase (NADH), encoded by EcHS_A1401.

echinomycin and triostin A biosynthesis
- quinoxaline-2-carboxyl adenylate + an aryl-carrier protein -> a quinoxaline-2-carboxyl-[aryl-carrier protein] + AMP + H+ in the cytosol. acyl carrier protein, encoded by (EcHS_A1216) or (EcHS_A3157).

heme b biosynthesis IV (Gram-positive bacteria)
- uroporphyrinogen-III + 4 H+ -> coproporphyrinogen III + 4 CO2 in the cytosol. uroporphyrinogen decarboxylase, encoded by EcHS_A4231.
- coproporphyrinogen III + 3 dioxygen -> coproporphyrin III + 3 hydrogen peroxide in the cytosol. Porphyrin biosynthetic protein, encoded by EcHS_A4022.

Arg/N-end rule pathway (eukaryotic)
- an N-terminal-L-methionyl-L-cysteinyl-[protein] + H2O -> an N-terminal L-cysteinyl-[protein] + L-methionine in the cytosol. methionine aminopeptidase, encoded by EcHS_A0170.

dimethyl sulfide degradation II (oxidation)
- methanesulfonate + dioxygen + FMNH2 -> H2O + FMN + 2 H+ + formaldehyde + sulfite in the cytosol. alkanesulfonate monooxygenase, encoded by EcHS_A1044.

lupulone and humulone biosynthesis
- ATP + 3-methylbutanoate + coenzyme A -> diphosphate + AMP + 3-methylbutanoyl-CoA in the cytosol. acetyl-coenzyme A synthetase, encoded by EcHS_A4314.

colupulone and cohumulone biosynthesis
- ATP + isobutanoate + coenzyme A -> diphosphate + AMP + isobutanoyl-CoA in the cytosol. acetyl-coenzyme A synthetase, encoded by EcHS_A4314.

adlupulone and adhumulone biosynthesis
- ATP + 2-methylbutanoate + coenzyme A -> diphosphate + AMP + (2S)-2-methylbutanoyl-CoA in the cytosol. acetyl-coenzyme A synthetase, encoded by EcHS_A4314.

sulfide oxidation IV (metazoa)
- S-sulfanylglutathione + sulfite + H+ -> glutathione + thiosulfate in the cytosol. putative thiosulfate sulfurtransferase, encoded by (EcHS_A1841) or (EcHS_A3622).

petrobactin biosynthesis
- an apo-[aryl-carrier protein] + coenzyme A -> adenosine 3',5'-bisphosphate + a holo-[aryl-carrier protein] + H+ in the cytosol. holo-[acyl-carrier-protein] synthase, encoded by EcHS_A2718.

cyanuric acid degradation II
- urea-1-carboxylate + H2O -> 2 carbamate + H+ in the cytosol. putative allophanate hydrolase, encoded by (EcHS_A0760) or (EcHS_A0759).

urea degradation I
- urea-1-carboxylate + H2O -> 2 carbamate + H+ in the cytosol. putative allophanate hydrolase, encoded by (EcHS_A0760) or (EcHS_A0759).

cyanuric acid degradation I
- urea-1-carboxylate + H2O -> 2 carbamate + H+ in the cytosol. putative allophanate hydrolase, encoded by (EcHS_A0760) or (EcHS_A0759).

ophthalmate biosynthesis
- L-glutamate + (S)-2-aminobutanoate + ATP -> γ-L-glutamyl-(S)-2-aminobutanoate + ADP + phosphate + H+ in the cytosol. Glutamate--cysteine ligase, encoded by EcHS_A2824.
- glycine + γ-L-glutamyl-(S)-2-aminobutanoate + ATP -> ophthalmate + ADP + phosphate + H+ in the cytosol. glutathione synthetase, encoded by EcHS_A3105.

cellulose degradation II (fungi)
- cellulose + H2O -> 2 a cellodextrin in the cytosol. endo-1,4-beta-glucanase (cellulase), encoded by EcHS_A3734.

bryostatin biosynthesis
- malonyl-CoA + a holo [BryU acyl-carrier protein] -> coenzyme A + a malonyl-[BryU acyl-carrier protein] in the cytosol. malonyl CoA-acyl carrier protein transacylase, encoded by EcHS_A1214.
- malonyl-CoA + a holo [BryP acyl-carrier protein] -> coenzyme A + a malonyl-[BryP acyl-carrier protein] in the cytosol. malonyl CoA-acyl carrier protein transacylase, encoded by EcHS_A1214.

shikimate degradation II
- shikimate + NAD+ -> 3-dehydroshikimate + NADH + H+ in the cytosol. quinate/shikimate dehydrogenase, encoded by EcHS_A1773.

pederin biosynthesis
- malonyl-CoA + a holo [PedD acyl-carrier protein] -> coenzyme A + a malonyl-[PedD acyl-carrier protein] in the cytosol. malonyl CoA-acyl carrier protein transacylase, encoded by EcHS_A1214.
- malonyl-CoA + a holo [PedN acyl-carrier protein] -> coenzyme A + a malonyl[PedN acyl-carrier protein] in the cytosol. malonyl CoA-acyl carrier protein transacylase, encoded by EcHS_A1214.

anandamide biosynthesis I
- sn-glycero-3-phospho-N-(arachidonoyl)ethanolamine + H2O -> anandamide + sn-glycerol 3-phosphate + H+ in the cytosol. glycerophosphoryl diester phosphodiesterase, encoded by (EcHS_A2379) or (EcHS_A3646).

toluene degradation II (aerobic) (via 4-methylcatechol)
- (2Z)-2-hydroxyhexa-2,5-dienoate + H2O -> (S)-4-hydroxy-2-oxohexanoate in the cytosol. 2-keto-4-pentenoate hydratase, encoded by EcHS_A0414.

9-decynoate biosynthesis
- decanoate + a soluble [acyl-carrier protein] + ATP -> a decanoyl-[acyl-carrier protein] + AMP + diphosphate in the cytosol. Aas bifunctional protein [includes: 2-acylglycerophosphoethanolamin acyltransferase; acyl [acyl-carrier-protein] synthetase, encoded by EcHS_A2983.

cytidylyl molybdenum cofactor sulfurylation
- L-cysteine + a [cytidylyl molybdenum cofactor chaperone]-cytidylyl molybdenum cofactor + a reduced unknown two electron carrier -> L-alanine + a [cytidylyl molybdenum cofactor chaperone]-cytidylyl molybdenum cofactor (sulfo-dioxo) + H2O + an oxidized unknown electron carrier in the cytosol. cysteine desulfurase, encoded by (EcHS_A1761) or (EcHS_A2681).

bis(guanylyl molybdopterin) cofactor sulfurylation
- an [L-cysteine desulfurase]-S-sulfanyl-L-cysteine + a [bis(guanylyl molybdopterin) cofactor chaperone]-L-cysteine -> an [L-cysteine desulfurase]-L-cysteine + a [bis(guanylyl molybdopterin) cofactor chaperone]-S-sulfanyl-L-cysteine in the cytosol. cysteine desulfurase, encoded by (EcHS_A1761) or (EcHS_A2681).
- L-cysteine + an [L-cysteine desulfurase]-L-cysteine -> L-alanine + an [L-cysteine desulfurase]-S-sulfanyl-L-cysteine in the cytosol. cysteine desulfurase, encoded by (EcHS_A1761) or (EcHS_A2681).

acrylate degradation II
- coenzyme A + acrylate + ATP -> acryloyl-CoA + diphosphate + AMP in the cytosol. propionate--coA ligase, encoded by EcHS_A0400.

Kdo transfer to lipid IVA (P. gingivalis)
- CMP-3-deoxy-β-D-manno-octulosonate + lipid IVA (P. gingivalis) -> α-Kdo-(2→6)-lipid IVA (P. gingivalis) + CMP + H+ in the cytosol. 3-deoxy-D-manno-octulosonic-acid transferase, encoded by EcHS_A3842.

arsenate detoxification I
- ATP [cytosol] + an arsenite-[ArsD arsenite metallochaperone] complex [cytosol] + 4 H2O [cytosol] -> ADP [cytosol] + phosphate [cytosol] + arsenous acid [extracellular] + an [ArsD arsenite metallochaperone] [cytosol] + H+ [cytosol]. arsenical pump-driving ATPase, encoded by EcHS_A3704.
- arsenate + glutathione + a glutaredoxin dithiol + 2 H+ -> arsenous acid + a [glutaredoxin]-glutathione disulfide + H2O in the cytosol. arsenate reductase, encoded by EcHS_A3705.

acetoin degradation
- acetoin + an [acetoin dehydrogenase E2 protein] N6-lipoyl-L-lysine -> an [acetoin dehydrogenase E2 protein] N6-S-acetyldihydrolipoyl-L-lysine + acetaldehyde in the cytosol. dihydrolipoamide acetyltransferase component (E2) of pyruvate dehydrogenase, encoded by EcHS_A0119.

phenylacetate degradation I (aerobic)
- (3S)-hydroxyadipyl-CoA <-> trans-2,3-dehydroadipyl-coA + H2O in the cytosol. fatty oxidation complex subunit alpha [includes: enoyl-CoA hydratase; delta(3)-cis-delta(2)-trans-enoyl-CoA isomerase; 3-hydroxyacyl-CoA dehydrogenase; 3 hydroxybutyryl-CoA epimerase], encoded by (EcHS_A2492) or (EcHS_A4069).
- (3S)-hydroxyadipyl-CoA + NAD+ <-> H+ + 3-oxoadipyl-CoA + NADH in the cytosol. fatty oxidation complex subunit alpha [includes: enoyl-CoA hydratase; delta(3)-cis-delta(2)-trans-enoyl-CoA isomerase; 3-hydroxyacyl-CoA dehydrogenase; 3 hydroxybutyryl-CoA epimerase], encoded by (EcHS_A2492) or (EcHS_A4069).

benzoyl-CoA degradation I (aerobic)
- (3S)-hydroxyadipyl-CoA <-> trans-2,3-dehydroadipyl-coA + H2O in the cytosol. fatty oxidation complex subunit alpha [includes: enoyl-CoA hydratase; delta(3)-cis-delta(2)-trans-enoyl-CoA isomerase; 3-hydroxyacyl-CoA dehydrogenase; 3 hydroxybutyryl-CoA epimerase], encoded by (EcHS_A2492) or (EcHS_A4069).
- (3S)-hydroxyadipyl-CoA + NAD+ <-> H+ + 3-oxoadipyl-CoA + NADH in the cytosol. fatty oxidation complex subunit alpha [includes: enoyl-CoA hydratase; delta(3)-cis-delta(2)-trans-enoyl-CoA isomerase; 3-hydroxyacyl-CoA dehydrogenase; 3 hydroxybutyryl-CoA epimerase], encoded by (EcHS_A2492) or (EcHS_A4069).

trehalose biosynthesis V
- a glycogen + H2O -> a maltodextrin in the cytosol. glycogen debranching enzyme, encoded by EcHS_A3631.

beta-alanine biosynthesis IV
- NAD(P)+ + H2O + 3-aminopropanal -> NAD(P)H + 2 H+ + β-alanine in the cytosol. betaine aldehyde dehydrogenase, encoded by EcHS_A0371.

beta-alanine biosynthesis I
- NAD(P)+ + H2O + 3-aminopropanal -> NAD(P)H + 2 H+ + β-alanine in the cytosol. betaine aldehyde dehydrogenase, encoded by EcHS_A0371.

gamma-glutamyl cycle
- glutathione + a proteinogenic amino acid -> an α-(γ-L-glutamyl)-L-amino acid + L-cysteinylglycine in the cytosol. gamma-glutamyltranspeptidase, encoded by (EcHS_A3644) or (EcHS_A2120).

phytate degradation I
- 1D-myo-inositol 2-monophosphate + H2O -> myo-inositol + phosphate in the cytosol. inositol-1-monophosphatase, encoded by EcHS_A2685.
- H2O + 1D-myo-inositol 1-monophosphate -> myo-inositol + phosphate in the cytosol. inositol-1-monophosphatase, encoded by EcHS_A2685.

sterculate biosynthesis
- S-adenosyl-L-methionine + a [phospholipid]-oleate -> a [phospholipid]-dihydrosterculate + S-adenosyl-L-homocysteine + H+ in the cytosol. cyclopropane-fatty-acyl-phospholipid synthase, encoded by EcHS_A1741.

glycogen biosynthesis II (from UDP-D-Glucose)
- a glucosylated glycogenin -> a glycogen in the cytosol. 1,4-alpha-glucan branching enzyme, encoded by EcHS_A3632.

2-oxoisovalerate decarboxylation to isobutanoyl-CoA
- an [apo BCAA dehydrogenase E2 protein] N6-dihydrolipoyl-L-lysine + NAD+ <-> a [BCAA dehydrogenase E2 protein] N6-lipoyl-L-lysine + NADH + H+ in the cytosol. dihydrolipoyl dehydrogenase (E3 component of pyruvate and 2-oxoglutarate dehydrogenase complexes), encoded by EcHS_A0120.

phosphatidylcholine acyl editing
- a long-chain fatty acid + coenzyme A + ATP -> a long-chain fatty acyl-CoA + diphosphate + AMP in the cytosol. putative acyl-CoA synthetase, encoded by (EcHS_A1893) or (EcHS_A2741).

wax esters biosynthesis II
- a long-chain fatty acid + coenzyme A + ATP -> a long-chain fatty acyl-CoA + diphosphate + AMP in the cytosol. putative acyl-CoA synthetase, encoded by (EcHS_A1893) or (EcHS_A2741).

alkane biosynthesis II
- a long-chain fatty acid + coenzyme A + ATP -> a long-chain fatty acyl-CoA + diphosphate + AMP in the cytosol. putative acyl-CoA synthetase, encoded by (EcHS_A1893) or (EcHS_A2741).

long chain fatty acid ester synthesis (engineered)
- a long-chain fatty acid + coenzyme A + ATP -> a long-chain fatty acyl-CoA + diphosphate + AMP in the cytosol. putative acyl-CoA synthetase, encoded by (EcHS_A1893) or (EcHS_A2741).

long-chain fatty acid activation
- a long-chain fatty acid + coenzyme A + ATP -> a long-chain fatty acyl-CoA + diphosphate + AMP in the cytosol. putative acyl-CoA synthetase, encoded by (EcHS_A1893) or (EcHS_A2741).

oleate beta-oxidation (isomerase-dependent, yeast)
- (3Z)-dodec-3-enoyl-CoA <-> (2E)-dodec-2-enoyl-CoA in the cytosol. fatty oxidation complex subunit alpha [includes: enoyl-CoA hydratase; delta(3)-cis-delta(2)-trans-enoyl-CoA isomerase; 3-hydroxyacyl-CoA dehydrogenase; 3 hydroxybutyryl-CoA epimerase], encoded by (EcHS_A2492) or (EcHS_A4069).

sucrose degradation V (sucrose alpha-glucosidase)
- β-D-fructofuranose 1-phosphate <-> glycerone phosphate + D-glyceraldehyde in the cytosol. fructose-bisphosphate aldolase class 2, encoded by (EcHS_A3083) or (EcHS_A2233).
- D-glyceraldehyde 3-phosphate <-> glycerone phosphate in the cytosol. triosephosphate isomerase, encoded by EcHS_A4150.

methylglyoxal degradation VI
- (R)-lactaldehyde + NADH + H+ -> (R)-propane-1,2-diol + NAD+ in the cytosol. lactaldehyde reductase (propanediol oxidoreductase), encoded by EcHS_A2943.

lipoate salvage I
- H+ + (R)-lipoate + ATP -> [(R)-lipoyl]adenylate + diphosphate in the cytosol. lipoate-protein ligase A, encoded by EcHS_A4621.
- [(R)-lipoyl]adenylate + a [lipoyl-carrier protein]-L-lysine -> a [lipoyl-carrier protein]-N6-[(R)-lipoyl]-L-lysine + AMP + 2 H+ in the cytosol. lipoate-protein ligase A, encoded by EcHS_A4621.

cob(II)yrinate a,c-diamide biosynthesis II (late cobalt incorporation)
- S-adenosyl-L-methionine + uroporphyrinogen-III -> H+ + S-adenosyl-L-homocysteine + precorrin-1 in the cytosol. putative uroporphyrinogen-III C-methyltransferase, encoded by (EcHS_A4023) or (EcHS_A3564).
- S-adenosyl-L-methionine + precorrin-1 -> S-adenosyl-L-homocysteine + precorrin-2 in the cytosol. putative uroporphyrinogen-III C-methyltransferase, encoded by (EcHS_A4023) or (EcHS_A3564).

isopropylamine degradation
- γ-glutamyl-isopropylamide + dioxygen + NAD(P)H + H+ -> N-(γ-L-glutamyl)-L-alaninol + H2O + NAD(P)+ in the cytosol. ferredoxin-type protein, encoded by (EcHS_A2343) or (EcHS_A2346) or (EcHS_A2715) or (EcHS_A2376).

octaprenyl diphosphate biosynthesis
- (2E,6E)-farnesyl diphosphate + 5 isopentenyl diphosphate -> all-trans-octaprenyl diphosphate + 5 diphosphate in the cytosol. octaprenyl-diphosphate synthase, encoded by EcHS_A3380.

di-trans,poly-cis-undecaprenyl phosphate biosynthesis
- (2E,6E)-farnesyl diphosphate + 8 isopentenyl diphosphate -> di-trans,octa-cis-undecaprenyl diphosphate + 8 diphosphate in the cytosol. undecaprenyl pyrophosphate synthetase, encoded by EcHS_A0176.
- di-trans,octa-cis-undecaprenyl diphosphate + H2O -> H+ + di-trans,octa-cis-undecaprenyl phosphate + phosphate in the cytosol. undecaprenyl-diphosphatase (bacitracin resistance protein), encoded by EcHS_A3235.

ubiquinol-7 biosynthesis (eukaryotic)
- S-adenosyl-L-methionine + 3-demethylubiquinol-7 -> H+ + ubiquinol-7 + S-adenosyl-L-homocysteine in the cytosol. 3-demethylubiquinone-7 3-O-methyltransferase, encoded by EcHS_A2372.

ubiquinol-7 biosynthesis (prokaryotic)
- S-adenosyl-L-methionine + 3-demethylubiquinol-7 -> H+ + ubiquinol-7 + S-adenosyl-L-homocysteine in the cytosol. 3-demethylubiquinone-7 3-O-methyltransferase, encoded by EcHS_A2372.

ubiquinol-10 biosynthesis (eukaryotic)
- S-adenosyl-L-methionine + 3-demethylubiquinol-10 -> H+ + ubiquinol-10 + S-adenosyl-L-homocysteine in the cytosol. 3-demethylubiquinone-9 3-methyltransferase, encoded by EcHS_A2372.

ubiquinol-10 biosynthesis (prokaryotic)
- S-adenosyl-L-methionine + 3-demethylubiquinol-10 -> H+ + ubiquinol-10 + S-adenosyl-L-homocysteine in the cytosol. 3-demethylubiquinone-9 3-methyltransferase, encoded by EcHS_A2372.

dibenzothiophene desulfurization
- FMN + NADH + 2 H+ -> FMNH2 + NAD+ in the cytosol. putative flavin reductase (pyrimidine utilization protein F), encoded by EcHS_A1122.

sphingosine and sphingosine-1-phosphate metabolism
- palmitate + coenzyme A + ATP -> palmitoyl-CoA + diphosphate + AMP in the cytosol. putative acyl-CoA synthetase, encoded by (EcHS_A1893) or (EcHS_A2741).

ceramide and sphingolipid recycling and degradation (yeast)
- palmitate + coenzyme A + ATP -> palmitoyl-CoA + diphosphate + AMP in the cytosol. putative acyl-CoA synthetase, encoded by (EcHS_A1893) or (EcHS_A2741).